One subsystem of SRR9275152.asm1 (Gibbons-Lab/2021_microbiome_course_data), a genome-scale metabolic model of an organism or community that the file does not name: 31 reactions and 11 genes.
The model file names no subsystems; reactions are grouped by the subsystem or pathway that their identifiers have in BiGG, VMH, KEGG or MetaCyc, so a group may be only a fragment of its pathway.

1. Linoleoyl-CoA hydrolase (18:2(9Z,12Z)), EC 3.1.2.2
   H2O + Linoleic coenzyme A → CoA + H+ + Linoleic acid (all cis C18:2) n-6  (cytosol)

2. Fatty acid  CoA ligase  tetradecenoate, EC 6.2.1.3
   ATP + CoA + Tetradecenoate (n-C14:1) → AMP + Diphosphate + Tetradecenoyl-CoA (n-C14:1CoA)  (cytosol)
   Genes: k141_154_7 or k141_5_26 or k141_69_93 or k141_71_34 or k141_76_204

3. Fatty acid  CoA ligase  hexanoate
   ATP + CoA + Hexanoate (n-C6:0) → AMP + Hexanoyl-CoA (n-C6:0CoA) + Diphosphate  (cytosol)
   Genes: k141_69_93

4. Fatty acid  CoA ligase  heptanoate transport via vectoral Co A coupling
   ATP [cytosol] + CoA [cytosol] + H+ [periplasm] + Heptanoate [periplasm] → AMP [cytosol] + H+ [cytosol] + Heptanoyl-COA [cytosol] + Diphosphate [cytosol]
   Genes: k141_100_7 or k141_69_93

5. Acyl CoA dehydrogenase  heptanoyl CoA
   FAD + Heptanoyl-COA + 2 H+ ⇌ FADH2 + Hep 2 enoyl CoA  (cytosol)

6. Fatty acid CoA thioesterase  heptanoate
   H2O + Heptanoyl-COA → CoA + H+ + Heptanoate  (cytosol)

7. Acyl-CoA synthetase (7:0)
   ATP + CoA + Heptanoate → AMP + Heptanoyl-COA + Diphosphate  (cytosol)
   Genes: k141_69_93 or k141_71_34

8. Fatty acid  CoA ligase  Phenyl pentanoate transport via vectoral Co A coupling
   ATP [cytosol] + CoA [cytosol] + H+ [periplasm] + 5 phenylvaleric acid [periplasm] → AMP [cytosol] + H+ [cytosol] + Diphosphate [cytosol] + Phenyl Pentanoyl CoA Phe C50CoA [cytosol]
   Genes: k141_100_7 or k141_69_93

9. Acyl CoA dehydrogenase  Phenylpentanoyl CoA
   FAD + Phenyl Pentanoyl CoA Phe C50CoA + 2 H+ ⇌ FADH2 + Phenyl pent 2 enoyl CoA  (cytosol)

10. Fatty acid  CoA ligase  Phenyl hexanoate transport via vectoral Co A coupling
   ATP [cytosol] + CoA [cytosol] + H+ [periplasm] + 6 Phenylhexanoic acid [periplasm] → AMP [cytosol] + H+ [cytosol] + Phenyl Hexanoyl CoA Phe C160CoA [cytosol] + Diphosphate [cytosol]
   Genes: k141_100_7 or k141_69_93

11. Acyl CoA dehydrogenase  Phenylhexanoyl CoA
   FAD + Phenyl Hexanoyl CoA Phe C160CoA + 2 H+ ⇌ FADH2 + Phenyl hexa 2 enoyl CoA  (cytosol)

12. Fatty acid  CoA ligase  Phenyl heptanoate transport via vectoral Co A coupling
   ATP [cytosol] + CoA [cytosol] + H+ [periplasm] + 7 Phenylheptanoic acid [periplasm] → AMP [cytosol] + H+ [cytosol] + Phenyl Heptanoyl CoA Phe C70CoA [cytosol] + Diphosphate [cytosol]
   Genes: k141_100_7 or k141_69_93

13. Acyl CoA dehydrogenase  Phenylheptanoyl CoA
   FAD + Phenyl Heptanoyl CoA Phe C70CoA + 2 H+ ⇌ FADH2 + Phenyl hepta 2 enoyl CoA  (cytosol)

14. Fatty acid  CoA ligase  Phenyl octanoate transport via vectoral Co A coupling
   ATP [cytosol] + CoA [cytosol] + H+ [periplasm] + 8 Phenyloctanoic acid [periplasm] → AMP [cytosol] + H+ [cytosol] + Phenyl Octanoyl CoA Phe C80CoA [cytosol] + Diphosphate [cytosol]
   Genes: k141_100_7 or k141_69_93

15. Acyl CoA dehydrogenase  Phenyloctanoyl CoA
   FAD + Phenyl Octanoyl CoA Phe C80CoA + 2 H+ ⇌ FADH2 + Phenyl octa 2 enoyl CoA  (cytosol)

16. Palmitoyl Coenzyme A Hydrolase
   H2O + Vaccenyl coenzyme A → CoA + H+ + Vaccenic acid  (cytosol)

17. Malonyl-CoA Decarboxylase cytoplasmic, EC 4.1.1.9
   H+ + Malonyl CoA → Acetyl-CoA + CO2  (cytosol)
   Genes: k141_149_53 and k141_71_14 and k141_71_15

18. Fatty acid synthase  n C80   lumped reaction, EC 2.3.1.85
   Acetyl-CoA + 8 H+ + 3 Malonyl CoA + 6 NADPH → 3 CO2 + 4 CoA + 2 H2O + 6 NADP+ + Octanoate (n-C8:0)  (cytosol)
   Genes: k141_33_60

19. Fatty acid synthase  n C100, EC 2.3.1.85
   3 H+ + Malonyl CoA + 2 NADPH + Octanoate (n-C8:0) → CO2 + CoA + Decanoate (n-C10:0) + H2O + 2 NADP+  (cytosol)
   Genes: k141_33_60

20. Fatty acid synthase  n C120, EC 2.3.1.85
   Decanoate (n-C10:0) + 3 H+ + Malonyl CoA + 2 NADPH → CO2 + CoA + Dodecanoate (n-C12:0) + H2O + 2 NADP+  (cytosol)
   Genes: k141_33_60

21. Fatty acid synthase  n C140, EC 2.3.1.85
   Dodecanoate (n-C12:0) + 3 H+ + Malonyl CoA + 2 NADPH → CO2 + CoA + H2O + 2 NADP+ + Tetradecanoate (n-C14:0)  (cytosol)
   Genes: k141_150_53 or k141_33_60

22. Fatty acid oxidation (tetradecanoate)
   ATP + 7 CoA + 6 FAD + 6 H2O + 6 NAD+ + Tetradecanoate (n-C14:0) → 7 Acetyl-CoA + AMP + 6 FADH2 + 6 H+ + 6 NADH + Diphosphate  (cytosol)

23. Fatty acid synthase  n C160, EC 2.3.1.85
   3 H+ + Malonyl CoA + 2 NADPH + Tetradecanoate (n-C14:0) → CO2 + CoA + H2O + Hexadecanoate (n-C16:0) + 2 NADP+  (cytosol)
   Genes: k141_33_60

24. Fatty acid synthase  n C180, EC 2.3.1.85
   3 H+ + Hexadecanoate (n-C16:0) + Malonyl CoA + 2 NADPH → CO2 + CoA + H2O + 2 NADP+ + Octadecanoate (n-C18:0)  (cytosol)
   Genes: k141_33_60

25. Fatty acid synthase  n C181
   4 H+ + Hexadecanoate (n-C16:0) + Malonyl CoA + 3 NADPH + O2 → CO2 + CoA + 3 H2O + 3 NADP+ + Octadecenoate (n-C18:1)  (cytosol)
   Genes: k141_33_60

26. Fatty acid synthase  n C161
   4 H+ + Malonyl CoA + 3 NADPH + O2 + Tetradecanoate (n-C14:0) → CO2 + CoA + 3 H2O + Hexadecenoate (n-C16:1) + 3 NADP+  (cytosol)
   Genes: k141_33_60

27. Long-Chain-Fatty-Acid Coenzyme A Ligase
   ATP + CoA + Dodecanoate (n-C12:0) → AMP + Dodecanoyl-CoA (n-C12:0CoA) + Diphosphate  (cytosol)
   Genes: k141_154_7 or k141_69_93 or k141_71_34 or k141_76_204

28. Fatty acid CoA thioesterase  pentanoate
   H2O + Pentanoyl-CoA → CoA + H+ + Pentanoate  (cytosol)

29. Fatty acid  CoA ligase  pentanoate
   ATP + CoA + Pentanoate → AMP + Diphosphate + Pentanoyl-CoA  (cytosol)
   Genes: k141_69_93

30. Fatty acid CoA thioesterase  nonanoate
   H2O + Nonanoyl CoA → CoA + H+ + Nonanoate  (cytosol)

31. Fatty acid  CoA ligase  nonanoic acid
   ATP + CoA + Nonanoate → AMP + Nonanoyl CoA + Diphosphate  (cytosol)
   Genes: k141_69_93

Genes: k141_154_7, k141_5_26, k141_69_93, k141_71_34, k141_76_204, k141_100_7, k141_33_60, k141_150_53, k141_149_53, k141_71_14, k141_71_15

Subsystem: Fatty Acid Metabolism